SRR22360821_bin.11 (ParkinsonLab/Chicken_microbiome): L-isoleucine biosynthesis II
Organism: an organism or community that the file does not name
3 reactions and 1 gene.

- 2-Oxoglutarate + L-Leucine <-> L-Glutamate + 4MOP in the cytosol. L-Leucine:2-oxoglutarate aminotransferase (EC 2.6.1.42), encoded by k141_103047_2240_3226.
- 2-Oxoglutarate + L-Valine <-> L-Glutamate + 3-Methyl-2-oxobutanoate in the cytosol. L-Valine:2-oxoglutarate aminotransferase (EC 2.6.1.42), encoded by k141_103047_2240_3226.
- 2-Oxoglutarate + L-Isoleucine <-> L-Glutamate + 3MOP in the cytosol. L-Isoleucine:2-oxoglutarate aminotransferase (EC 2.6.1.42), encoded by k141_103047_2240_3226.